Pyruvate metabolism in an organism or community that the file does not name
Subsystem of bin26.mdl (vicru93/Community-scale-metabolic-modelling-in-AD), a genome-scale metabolic model of an organism or community that the file does not name. It holds 4 reactions and 9 genes.
The model file names no subsystems; reactions are grouped by the subsystem or pathway that their identifiers have in BiGG, VMH, KEGG or MetaCyc, so a group may be only a fragment of its pathway.

1. oxaloacetate carboxy-lyase (pyruvate-forming), EC 4.1.1.3, 4.1.1.112, 1.1.1.38, 1.1.1.40
   Oxaloacetate + H+ => CO2 + Pyruvate  (cytosol)
   Genes: bin26.fa_assembly.RAST.CDS.818 and bin26.fa_assembly.RAST.CDS.818_mRNA and bin26.fa_assembly.RAST.CDS.1686

2. ATP:pyruvate,phosphate phosphotransferase, EC 2.7.9.1
   ATP + Phosphate + Pyruvate => PPi + AMP + Phosphoenolpyruvate + 2 H+  (cytosol)
   Genes: bin26.fa_assembly.RAST.CDS.21_mRNA and bin26.fa_assembly.RAST.CDS.21

3. Acetyl-CoA:formate C-acetyltransferase, EC 2.3.1.54
   CoA + Pyruvate => Acetyl-CoA + Formate  (cytosol)
   Genes: bin26.fa_assembly.RAST.CDS.828_mRNA and bin26.fa_assembly.RAST.CDS.828

4. (S)-Malate:NADP+ oxidoreductase(oxaloacetate-decarboxylating), EC 1.1.1.40
   NADP + L-Malate => NADPH + CO2 + Pyruvate  (cytosol)
   Genes: bin26.fa_assembly.RAST.CDS.2018_mRNA and bin26.fa_assembly.RAST.CDS.2018